Alanine and Aspartate Metabolism in Klebsiella pneumoniae strain KP9724
Subsystem of iYL1228 strain model KP9724, a genome-scale metabolic model of Klebsiella pneumoniae strain KP9724. It holds 8 reactions and 10 genes.

1. Alanine racemase (ALAR), EC 5.1.1.1
   L-Alanine <-> D-Alanine  (cytosol)
   Genes: alr [KPN_04440] or alr [KPN_02308]

2. L-asparaginase (ASNNpp), EC 3.5.1.1, 3.5.1.38, 3.5.5.4
   L-Asparagine + H2O -> L-Aspartate + Ammonium  (periplasm)
   Genes: KPN_01165

3. Valine-pyruvate aminotransferase (VPAMTr), EC 2.6.1.66
   3-Methyl-2-oxobutanoate + L-Alanine -> Pyruvate + L-Valine  (cytosol)
   Genes: avtA [KPN_03936]

4. L-asparaginase (ASNN), EC 3.5.1.1, 3.5.1.38, 3.5.5.4
   L-Asparagine + H2O -> L-Aspartate + Ammonium  (cytosol)
   Genes: ansA [KPN_01203] or ybiK [KPN_00861]

5. Asparagine synthase (glutamine-hydrolysing) (ASNS1), EC 6.3.5.4
   L-Aspartate + ATP C10H12N5O13P3 + L-Glutamine + H2O -> AMP C10H12N5O7P + L-Asparagine + L-Glutamate + H+ + Diphosphate  (cytosol)
   Genes: asnB [KPN_00695]

6. Aspartate transaminase (ASPTA), EC 2.6.1.1
   2-Oxoglutarate + L-Aspartate <-> L-Glutamate + Oxaloacetate  (cytosol)
   Genes: ybdL [KPN_00645] or aspC [KPN_00955]

7. Asparagine synthetase (ASNS2), EC 6.3.1.1, 6.3.5.4
   L-Aspartate + ATP C10H12N5O13P3 + Ammonium -> AMP C10H12N5O7P + L-Asparagine + H+ + Diphosphate  (cytosol)
   Genes: asnA [KPN_04149]

8. L-aspartase (ASPT), EC 4.3.1.1
   L-Aspartate -> Fumarate + Ammonium  (cytosol)
   Genes: aspA [KPN_04529]

Genes: alr, ansA, ybiK, KPN_01165, asnB, asnA, aspA, ybdL, aspC, avtA